Reactions with no subsystem in Sphingomonas sp. (part 3 of 3)
Subsystem of Sphingomonas_sp__MAG_02__testmultiplegenomes_RAST_fbamodel_SEED_model (TheMEMOLab/SalmonMicrobialGenomeAtlas_SMGA), a genome-scale metabolic model of Sphingomonas sp.. It holds 273 reactions and 242 genes.

186. 8-methyl-trans-dec-2-enoyl-ACP:NAD+ oxidoreductase (A-specific), EC 1.3.1.0
   NADH + H+ + 8-methyl-trans-dec-2-enoyl-ACP => NAD + 8-methyl-decanoyl-ACP  (cytosol_0)
   Genes: Sphingomonas_sp._MAG_02__testmultiplegenomes.RAST.CDS.1035

187. 14-methyl-trans-pentadec-2-enoyl-ACP:NAD+ oxidoreductase (A-specific), EC 1.3.1.0
   NADH + H+ + 14-methyl-trans-pentadec-2-enoyl-ACP => NAD + 14-methyl-pentadecanoyl-ACP  (cytosol_0)
   Genes: Sphingomonas_sp._MAG_02__testmultiplegenomes.RAST.CDS.1035

188. 13-methyl-trans-tetra-dec-2-enoyl-ACP:NAD+ oxidoreductase (A-specific), EC 1.3.1.0
   NADH + H+ + 13-methyl-trans-tetra-dec-2-enoyl-ACP => NAD + 13-methyl-tetra-decanoyl-ACP  (cytosol_0)
   Genes: Sphingomonas_sp._MAG_02__testmultiplegenomes.RAST.CDS.1035

189. Undecaprenyl-diphospho-N-acetylmuramoyl-(N-acetylglucosamine)-, EC 6.3.1.2
   ATP + NH3 + Undecaprenyl-diphospho-N-acetylmuramoyl-(N-acetylglucosamine)-L-alanyl-D-glutamyl-L-lysyl-D-alanyl-D-alanine => ADP + Phosphate + H+ + Undecaprenyl-diphospho-N-acetylmuramoyl-(N-acetylglucosamine)-L-alanyl-D-glutaminyl-L-lysyl-D-alanyl-D-alanine  (cytosol_0)
   Genes: Sphingomonas_sp._MAG_02__testmultiplegenomes.RAST.CDS.267

190. myo Inositol 1 phosphate synthase
   Inositol 1-phosphate <=> D-glucose-6-phosphate  (cytosol_0)
   Genes: Sphingomonas_sp._MAG_02__testmultiplegenomes.RAST.CDS.2138

191. Arbutin 6-phosphate glucohydrolase, EC 3.2.1.86
   H2O + Arbutin-6P <=> D-glucose-6-phosphate + Quinol  (cytosol_0)
   Genes: Sphingomonas_sp._MAG_02__testmultiplegenomes.RAST.CDS.1346

192. 10-methyl-trans-undec-2-enoyl-ACP:NAD+ oxidoreductase (A-specific), EC 1.3.1.0
   NADH + H+ + 10-methyl-trans-undec-2-enoyl-ACP => NAD + 10-methyl-undecanoyl-ACP  (cytosol_0)
   Genes: Sphingomonas_sp._MAG_02__testmultiplegenomes.RAST.CDS.1035

193. 6-methyl-trans-hept-2-enoyl-ACP:NAD+ oxidoreductase (A-specific), EC 1.3.1.0
   NADH + H+ + 6-methyl-trans-hept-2-enoyl-ACP => NAD + 6-methyl-heptanoyl-ACP  (cytosol_0)
   Genes: Sphingomonas_sp._MAG_02__testmultiplegenomes.RAST.CDS.1035

194. RNA transcription
   => RNA transcription  (cytosol_0)
   Genes: Sphingomonas_sp._MAG_02__testmultiplegenomes.RAST.CDS.2883 and Sphingomonas_sp._MAG_02__testmultiplegenomes.RAST.CDS.2926 and (Sphingomonas_sp._MAG_02__testmultiplegenomes.RAST.CDS.920 or Sphingomonas_sp._MAG_02__testmultiplegenomes.RAST.CDS.861 or Sphingomonas_sp._MAG_02__testmultiplegenomes.RAST.CDS.862) and Sphingomonas_sp._MAG_02__testmultiplegenomes.RAST.CDS.388 and Sphingomonas_sp._MAG_02__testmultiplegenomes.RAST.CDS.870 and Sphingomonas_sp._MAG_02__testmultiplegenomes.RAST.CDS.1141 and (Sphingomonas_sp._MAG_02__testmultiplegenomes.RAST.CDS.861 or Sphingomonas_sp._MAG_02__testmultiplegenomes.RAST.CDS.920 or Sphingomonas_sp._MAG_02__testmultiplegenomes.RAST.CDS.862)

195. murein D,D-carboxypeptidase (murein5p4p) (periplasm), EC 3.4.16.4
   H2O + two linked disacharide pentapeptide and tetrapeptide murein units (uncrosslinked, middle of chain) <=> D-Alanine + two linked disacharide tetrapeptide murein units (uncrosslinked, middle of chain)  (cytosol_0)
   Genes: Sphingomonas_sp._MAG_02__testmultiplegenomes.RAST.CDS.417 or Sphingomonas_sp._MAG_02__testmultiplegenomes.RAST.CDS.607 or Sphingomonas_sp._MAG_02__testmultiplegenomes.RAST.CDS.2039 or Sphingomonas_sp._MAG_02__testmultiplegenomes.RAST.CDS.2604

196. UDP-N-acetylmuramoyl-L-alanyl-D-gamma-glutamyl-meso-2,6-diaminopimelate-D-alanine L,D-carboxypeptidase
   H2O + UDP-N-acetylmuramoyl-L-alanyl-D-gamma-glutamyl-meso-2,6-diaminopimelate-D-alanine <=> D-Alanine + UDP-N-acetylmuramoyl-L-alanyl-D-gamma-glutamyl-meso-2-6-diaminopimelate  (cytosol_0)
   Genes: Sphingomonas_sp._MAG_02__testmultiplegenomes.RAST.CDS.2593

197. murein D,D-carboxypeptidase (murein5px4p) (periplasm), EC 3.4.16.4
   H2O + two disacharide linked murein units, pentapeptide crosslinked tetrapeptide (A2pm->D-ala) (middle of chain) <=> D-Alanine + two disacharide linked murein units, tetrapeptide corsslinked tetrapeptide (A2pm->D-ala) (middle of chain)  (cytosol_0)
   Genes: Sphingomonas_sp._MAG_02__testmultiplegenomes.RAST.CDS.417 or Sphingomonas_sp._MAG_02__testmultiplegenomes.RAST.CDS.607 or Sphingomonas_sp._MAG_02__testmultiplegenomes.RAST.CDS.2039 or Sphingomonas_sp._MAG_02__testmultiplegenomes.RAST.CDS.2604

198. Ferrocytochrome-c:oxygen oxidoreductase, EC 1.7.2.1, 1.9.3.1
   O2 + 4 H+ + 4 Cytochrome c2+ => 2 H2O + 4 Cytochrome c3+  (cytosol_0)
   Genes: Sphingomonas_sp._MAG_02__testmultiplegenomes.RAST.CDS.1154 or Sphingomonas_sp._MAG_02__testmultiplegenomes.RAST.CDS.3432 or Sphingomonas_sp._MAG_02__testmultiplegenomes.RAST.CDS.1155

199. aminopeptidase, EC 3.4.13.18
   H2O + Ala-Leu => L-Alanine + L-Leucine  (cytosol_0)
   Genes: (Sphingomonas_sp._MAG_02__testmultiplegenomes.RAST.CDS.2208 or Sphingomonas_sp._MAG_02__testmultiplegenomes.RAST.CDS.821) or Sphingomonas_sp._MAG_02__testmultiplegenomes.RAST.CDS.796 or Sphingomonas_sp._MAG_02__testmultiplegenomes.RAST.CDS.1831 or Sphingomonas_sp._MAG_02__testmultiplegenomes.RAST.CDS.3173 or Sphingomonas_sp._MAG_02__testmultiplegenomes.RAST.CDS.796 or Sphingomonas_sp._MAG_02__testmultiplegenomes.RAST.CDS.1233

200. FACOAL170(anteiso), EC 6.2.1.3
   ATP + CoA + fa12 => PPi + AMP + fa12coa  (cytosol_0)
   Genes: Sphingomonas_sp._MAG_02__testmultiplegenomes.RAST.CDS.574 or Sphingomonas_sp._MAG_02__testmultiplegenomes.RAST.CDS.2396 or Sphingomonas_sp._MAG_02__testmultiplegenomes.RAST.CDS.2397 or Sphingomonas_sp._MAG_02__testmultiplegenomes.RAST.CDS.366 or Sphingomonas_sp._MAG_02__testmultiplegenomes.RAST.CDS.2529 or Sphingomonas_sp._MAG_02__testmultiplegenomes.RAST.CDS.2114 or Sphingomonas_sp._MAG_02__testmultiplegenomes.RAST.CDS.3753 or Sphingomonas_sp._MAG_02__testmultiplegenomes.RAST.CDS.3638

201. anteisoheptadecanoyl-1-acylglycerol-3-phosphate O-acyltransferase, EC 2.3.1.51
   fa12coa + 1-anteisoheptadecanoyl-sn-glycerol 3-phosphate => CoA + H+ + 1,2-dianteisoheptadecanoyl-sn-glycerol 3-phosphate  (cytosol_0)
   Genes: Sphingomonas_sp._MAG_02__testmultiplegenomes.RAST.CDS.3248

202. anteisoheptadecanoyl-phosphatidate cytidylyltransferase, EC 2.7.7.41
   CTP + 1,2-dianteisoheptadecanoyl-sn-glycerol 3-phosphate => PPi + H+ + CDP-1,2-dianteisoheptadecanoylglycerol  (cytosol_0)
   Genes: Sphingomonas_sp._MAG_02__testmultiplegenomes.RAST.CDS.744

203. 2-octaprenyl-6-methoxyphenol hydroxylase
   O2 + 2-Octaprenyl-6-methoxyphenol => H2O + 2-Octaprenyl-6-methoxy-1,4-benzoquinone  (cytosol_0)
   Genes: Sphingomonas_sp._MAG_02__testmultiplegenomes.RAST.CDS.3381

204. Protein biosynthesis
   => Protein biosynthesis  (cytosol_0)
   Genes: (Sphingomonas_sp._MAG_02__testmultiplegenomes.RAST.CDS.360 and Sphingomonas_sp._MAG_02__testmultiplegenomes.RAST.CDS.2564 and Sphingomonas_sp._MAG_02__testmultiplegenomes.RAST.CDS.3730 and (Sphingomonas_sp._MAG_02__testmultiplegenomes.RAST.CDS.2767 or Sphingomonas_sp._MAG_02__testmultiplegenomes.RAST.CDS.48) and Sphingomonas_sp._MAG_02__testmultiplegenomes.RAST.CDS.3825 and Sphingomonas_sp._MAG_02__testmultiplegenomes.RAST.CDS.1133 and Sphingomonas_sp._MAG_02__testmultiplegenomes.RAST.CDS.362 and Sphingomonas_sp._MAG_02__testmultiplegenomes.RAST.CDS.851 and Sphingomonas_sp._MAG_02__testmultiplegenomes.RAST.CDS.3609 and Sphingomonas_sp._MAG_02__testmultiplegenomes.RAST.CDS.3474 and Sphingomonas_sp._MAG_02__testmultiplegenomes.RAST.CDS.2931 and Sphingomonas_sp._MAG_02__testmultiplegenomes.RAST.CDS.1896 and Sphingomonas_sp._MAG_02__testmultiplegenomes.RAST.CDS.3811 and Sphingomonas_sp._MAG_02__testmultiplegenomes.RAST.CDS.1272 and Sphingomonas_sp._MAG_02__testmultiplegenomes.RAST.CDS.2579 and Sphingomonas_sp._MAG_02__testmultiplegenomes.RAST.CDS.3475 and Sphingomonas_sp._MAG_02__testmultiplegenomes.RAST.CDS.3051 and (Sphingomonas_sp._MAG_02__testmultiplegenomes.RAST.CDS.2484 or Sphingomonas_sp._MAG_02__testmultiplegenomes.RAST.CDS.2344) and Sphingomonas_sp._MAG_02__testmultiplegenomes.RAST.CDS.1131 and Sphingomonas_sp._MAG_02__testmultiplegenomes.RAST.CDS.997 and Sphingomonas_sp._MAG_02__testmultiplegenomes.RAST.CDS.1132 and Sphingomonas_sp._MAG_02__testmultiplegenomes.RAST.CDS.2594 and Sphingomonas_sp._MAG_02__testmultiplegenomes.RAST.CDS.1898 and (Sphingomonas_sp._MAG_02__testmultiplegenomes.RAST.CDS.737 or Sphingomonas_sp._MAG_02__testmultiplegenomes.RAST.CDS.1361) and Sphingomonas_sp._MAG_02__testmultiplegenomes.RAST.CDS.1904 and Sphingomonas_sp._MAG_02__testmultiplegenomes.RAST.CDS.1982 and Sphingomonas_sp._MAG_02__testmultiplegenomes.RAST.CDS.2659 and Sphingomonas_sp._MAG_02__testmultiplegenomes.RAST.CDS.2042 and Sphingomonas_sp._MAG_02__testmultiplegenomes.RAST.CDS.1139 and Sphingomonas_sp._MAG_02__testmultiplegenomes.RAST.CDS.1901 and Sphingomonas_sp._MAG_02__testmultiplegenomes.RAST.CDS.1140 and Sphingomonas_sp._MAG_02__testmultiplegenomes.RAST.CDS.1933 and Sphingomonas_sp._MAG_02__testmultiplegenomes.RAST.CDS.2385 and Sphingomonas_sp._MAG_02__testmultiplegenomes.RAST.CDS.1900 and Sphingomonas_sp._MAG_02__testmultiplegenomes.RAST.CDS.2577 and Sphingomonas_sp._MAG_02__testmultiplegenomes.RAST.CDS.1897 and Sphingomonas_sp._MAG_02__testmultiplegenomes.RAST.CDS.359 and Sphingomonas_sp._MAG_02__testmultiplegenomes.RAST.CDS.420 and (Sphingomonas_sp._MAG_02__testmultiplegenomes.RAST.CDS.358 or Sphingomonas_sp._MAG_02__testmultiplegenomes.RAST.CDS.1905) and Sphingomonas_sp._MAG_02__testmultiplegenomes.RAST.CDS.2933 and Sphingomonas_sp._MAG_02__testmultiplegenomes.RAST.CDS.1899 and Sphingomonas_sp._MAG_02__testmultiplegenomes.RAST.CDS.1142 and Sphingomonas_sp._MAG_02__testmultiplegenomes.RAST.CDS.2565 and Sphingomonas_sp._MAG_02__testmultiplegenomes.RAST.CDS.3053 and Sphingomonas_sp._MAG_02__testmultiplegenomes.RAST.CDS.1968 and Sphingomonas_sp._MAG_02__testmultiplegenomes.RAST.CDS.2578 and Sphingomonas_sp._MAG_02__testmultiplegenomes.RAST.CDS.3814 and Sphingomonas_sp._MAG_02__testmultiplegenomes.RAST.CDS.3810 and Sphingomonas_sp._MAG_02__testmultiplegenomes.RAST.CDS.3813 and Sphingomonas_sp._MAG_02__testmultiplegenomes.RAST.CDS.2925 and (Sphingomonas_sp._MAG_02__testmultiplegenomes.RAST.CDS.3071 or Sphingomonas_sp._MAG_02__testmultiplegenomes.RAST.CDS.1909) and Sphingomonas_sp._MAG_02__testmultiplegenomes.RAST.CDS.3017 and Sphingomonas_sp._MAG_02__testmultiplegenomes.RAST.CDS.1884 and Sphingomonas_sp._MAG_02__testmultiplegenomes.RAST.CDS.454 and Sphingomonas_sp._MAG_02__testmultiplegenomes.RAST.CDS.1892 and Sphingomonas_sp._MAG_02__testmultiplegenomes.RAST.CDS.2827 and Sphingomonas_sp._MAG_02__testmultiplegenomes.RAST.CDS.2813 and Sphingomonas_sp._MAG_02__testmultiplegenomes.RAST.CDS.1902 and Sphingomonas_sp._MAG_02__testmultiplegenomes.RAST.CDS.1903 and Sphingomonas_sp._MAG_02__testmultiplegenomes.RAST.CDS.2932 and Sphingomonas_sp._MAG_02__testmultiplegenomes.RAST.CDS.3050 and Sphingomonas_sp._MAG_02__testmultiplegenomes.RAST.CDS.2037 and Sphingomonas_sp._MAG_02__testmultiplegenomes.RAST.CDS.1110 and Sphingomonas_sp._MAG_02__testmultiplegenomes.RAST.CDS.361 and Sphingomonas_sp._MAG_02__testmultiplegenomes.RAST.CDS.1270) or Sphingomonas_sp._MAG_02__testmultiplegenomes.RAST.CDS.1573 or Sphingomonas_sp._MAG_02__testmultiplegenomes.RAST.CDS.3824

205. fatty-acid-CoA thioesterase (tetradecenoate)
   H2O + Tetradecenoyl-CoA => CoA + 2 H+ + tetradecenoate  (cytosol_0)
   Genes: Sphingomonas_sp._MAG_02__testmultiplegenomes.RAST.CDS.2360

206. polyphosphate kinase, EC 2.7.4.1
   ATP + Phosphate <=> ADP + PPi  (cytosol_0)
   Genes: Sphingomonas_sp._MAG_02__testmultiplegenomes.RAST.CDS.2785

207. dTDP-6-deoxy-L-mannose:NADP+ 4-oxidoreductase, EC 1.1.1.133
   NADP + GDP-L-rhamnose <=> NADPH + H+ + GDP-4-oxo-L-rhamnose  (cytosol_0)
   Genes: Sphingomonas_sp._MAG_02__testmultiplegenomes.RAST.CDS.1718 or Sphingomonas_sp._MAG_02__testmultiplegenomes.RAST.CDS.1104

208. N-Acetyl-D-glucosamine(anhydrous)N-Acetylmuramyl-tripeptide amidase
   H2O + N-Acetyl-D-glucosamine(anhydrous)N-Acetylmuramyl-tripeptide <=> L-alanine-D-glutamate-meso-2,6-diaminoheptanedioate + N-Acetyl-D-glucosamine(anhydrous)N-Acetylmuramic acid  (cytosol_0)
   Genes: Sphingomonas_sp._MAG_02__testmultiplegenomes.RAST.CDS.1890

209. anhydrous-N-Acetylmuramyl-tripeptide amidase
   H2O + 1,6-anhydrous-N-Acetylmuramyl-tripeptide <=> L-alanine-D-glutamate-meso-2,6-diaminoheptanedioate + 1,6-anhydrous-N-Acetylmuramate  (cytosol_0)
   Genes: Sphingomonas_sp._MAG_02__testmultiplegenomes.RAST.CDS.1890

210. 1,6-anhydrous-N-Acetylmuramate kinase
   H2O + ATP + 1,6-anhydrous-N-Acetylmuramate => ADP + MurNAc 6-phosphate  (cytosol_0)
   Genes: Sphingomonas_sp._MAG_02__testmultiplegenomes.RAST.CDS.1236

211. anhydrous-N-Acetylmuramyl-tetrapeptide amidase
   H2O + 1,6-anhydrous-N-Acetylmuramyl-tetrapeptide <=> L-alanine-D-glutamate-meso-2,6-diaminoheptanedioate-D-alanine + 1,6-anhydrous-N-Acetylmuramate  (cytosol_0)
   Genes: Sphingomonas_sp._MAG_02__testmultiplegenomes.RAST.CDS.1890

212. Lysophospholipase L2 (2-acylglycerophosphoglycerol, n-C14:1), EC 3.1.1.5
   H2O + 2-Acyl-sn-glycero-3-phosphoglycerol tetradec-7-enoyl => H+ + Glycerophosphoglycerol + tetradecenoate  (cytosol_0)
   Genes: Sphingomonas_sp._MAG_02__testmultiplegenomes.RAST.CDS.1006

213. Adenosine 3 5 bisphosphate 3 phosphohydrolase, EC 3.1.3.7
   H2O + Adenosine 3-5-bisphosphate => Phosphate + AMP  (cytosol_0)
   Genes: Sphingomonas_sp._MAG_02__testmultiplegenomes.RAST.CDS.3521

214. NADH:hydrogen-peroxide oxidoreductase, EC 1.11.1.1
   NADH + H2O2 + H+ => 2 H2O + NAD  (cytosol_0)
   Genes: Sphingomonas_sp._MAG_02__testmultiplegenomes.RAST.CDS.2969 or Sphingomonas_sp._MAG_02__testmultiplegenomes.RAST.CDS.2970

215. 1-Deoxy-D-xylulose kinase, EC 2.7.1.-
   ATP + 1-Deoxy-D-xylulose => ADP + H+ + 1-deoxy-D-xylulose5-phosphate  (cytosol_0)
   Genes: Sphingomonas_sp._MAG_02__testmultiplegenomes.RAST.CDS.1366

216. 1-octadec-7-enoyl-sn-glycerol 3-phosphate O-acyltransferase (n-C18:1), EC 2.3.1.51
   H+ + Octadecenoyl-ACP + 1-octadec-11-enoyl-sn-glycerol 3-phosphate => ACP + 1,2-dioctadec-11-enoyl-sn-glycerol 3-phosphate  (cytosol_0)
   Genes: Sphingomonas_sp._MAG_02__testmultiplegenomes.RAST.CDS.3154 or Sphingomonas_sp._MAG_02__testmultiplegenomes.RAST.CDS.3248

217. CDP-diacylglycerol synthetase (n-C18:1), EC 2.7.7.41
   CTP + 1,2-dioctadec-11-enoyl-sn-glycerol 3-phosphate => PPi + H+ + CDP-1,2-dioctadec-11-enoylglycerol  (cytosol_0)
   Genes: Sphingomonas_sp._MAG_02__testmultiplegenomes.RAST.CDS.744

218. 11-methyl-trans-dodec-2-enoyl-ACP:NAD+ oxidoreductase (A-specific), EC 1.3.1.0
   NADH + H+ + 11-methyl-trans-dodec-2-enoyl-ACP => NAD + 11-methyl-dodecanoyl-ACP  (cytosol_0)
   Genes: Sphingomonas_sp._MAG_02__testmultiplegenomes.RAST.CDS.1035

219. 6 phospho beta glucosidase
   H2O + Salicin-6P => D-glucose-6-phosphate + Saligenin  (cytosol_0)
   Genes: Sphingomonas_sp._MAG_02__testmultiplegenomes.RAST.CDS.1346

220. 3-Oxooctodecanoyl-ACP:malonyl-[acyl-carrier-protein] C-acyltransferase (decarboxylating), EC 2.3.1.0
   hexadecanoyl-acp + Malonyl-acyl-carrierprotein- => CO2 + ACP + 3-Oxooctodecanoyl-ACP  (cytosol_0)
   Genes: Sphingomonas_sp._MAG_02__testmultiplegenomes.RAST.CDS.2646

221. 3-Hydroxyoctodecanoyl-ACP:NADP+ oxidoreductase, EC 1.1.1.0
   NADPH + H+ + 3-Oxooctodecanoyl-ACP <=> NADP + 3-Hydroxyoctodecanoyl-ACP  (cytosol_0)
   Genes: Sphingomonas_sp._MAG_02__testmultiplegenomes.RAST.CDS.2644

222. rxn04132
   H2O + 5-Hydroxyisourate => CO2 + H+ + (R)-Allantoin  (cytosol_0)
   Genes: unknown gene

223. Lysophospholipase L2 (2-acylglycerophosphoethanolamine, n-C14:1), EC 3.1.1.5
   H2O + 2-Acyl-sn-glycero-3-phosphoethanolamine tetradec-7-enoyl => H+ + Glycerophosphoethanolamine + tetradecenoate  (cytosol_0)
   Genes: Sphingomonas_sp._MAG_02__testmultiplegenomes.RAST.CDS.1006

224. 10-methyl-trans-dodec-2-enoyl-ACP:NAD+ oxidoreductase (A-specific), EC 1.3.1.0
   NADH + H+ + 10-methyl-trans-dodec-2-enoyl-ACP => NAD + 10-methyl-dodecanoyl-ACP  (cytosol_0)
   Genes: Sphingomonas_sp._MAG_02__testmultiplegenomes.RAST.CDS.1035

225. FACOAL140(ISO), EC 6.2.1.3
   ATP + CoA + fa1 => PPi + AMP + fa1coa  (cytosol_0)
   Genes: Sphingomonas_sp._MAG_02__testmultiplegenomes.RAST.CDS.2529 or Sphingomonas_sp._MAG_02__testmultiplegenomes.RAST.CDS.366 or Sphingomonas_sp._MAG_02__testmultiplegenomes.RAST.CDS.2114 or Sphingomonas_sp._MAG_02__testmultiplegenomes.RAST.CDS.3753 or Sphingomonas_sp._MAG_02__testmultiplegenomes.RAST.CDS.3638 or Sphingomonas_sp._MAG_02__testmultiplegenomes.RAST.CDS.2396 or Sphingomonas_sp._MAG_02__testmultiplegenomes.RAST.CDS.574 or Sphingomonas_sp._MAG_02__testmultiplegenomes.RAST.CDS.2397

226. isotetradecanoyl-1-acylglycerol-3-phosphate O-acyltransferase, EC 2.3.1.51
   fa1coa + 1-isotetradecanoyl-sn-glycerol 3-phosphate => CoA + H+ + 1,2-diisotetradecanoyl-sn-glycerol 3-phosphate  (cytosol_0)
   Genes: Sphingomonas_sp._MAG_02__testmultiplegenomes.RAST.CDS.3248

227. isotetradecanoyl-phosphatidate cytidylyltransferase, EC 2.7.7.41
   CTP + 1,2-diisotetradecanoyl-sn-glycerol 3-phosphate => PPi + H+ + CDP-1,2-diisotetradecanoylglycerol  (cytosol_0)
   Genes: Sphingomonas_sp._MAG_02__testmultiplegenomes.RAST.CDS.744

228. 9-methyl-trans-dec-2-enoyl-ACP:NAD+ oxidoreductase (A-specific), EC 1.3.1.0
   NADH + H+ + 9-methyl-trans-dec-2-enoyl-ACP => NAD + 9-methyl-decanoyl-ACP  (cytosol_0)
   Genes: Sphingomonas_sp._MAG_02__testmultiplegenomes.RAST.CDS.1035

229. 4-methyl-trans-pent-2-enoyl-ACP:NAD+ oxidoreductase (A-specific), EC 1.3.1.0
   NADH + H+ + 4-methyl-trans-pent-2-enoyl-ACP => NAD + 4-methyl-pentanoyl-ACP  (cytosol_0)
   Genes: Sphingomonas_sp._MAG_02__testmultiplegenomes.RAST.CDS.1035

230. 12-methyl-trans-tridec-2-enoyl-ACP:NAD+ oxidoreductase (A-specific), EC 1.3.1.0
   NADH + H+ + 12-methyl-trans-tridec-2-enoyl-ACP => NAD + 12-methyl-tridecanoyl-ACP  (cytosol_0)
   Genes: Sphingomonas_sp._MAG_02__testmultiplegenomes.RAST.CDS.1035

231. FACOAL170(ISO), EC 6.2.1.3
   ATP + CoA + fa11 => PPi + AMP + fa11coa  (cytosol_0)
   Genes: Sphingomonas_sp._MAG_02__testmultiplegenomes.RAST.CDS.3753 or Sphingomonas_sp._MAG_02__testmultiplegenomes.RAST.CDS.3638 or Sphingomonas_sp._MAG_02__testmultiplegenomes.RAST.CDS.2529 or Sphingomonas_sp._MAG_02__testmultiplegenomes.RAST.CDS.366 or Sphingomonas_sp._MAG_02__testmultiplegenomes.RAST.CDS.2114 or Sphingomonas_sp._MAG_02__testmultiplegenomes.RAST.CDS.2396 or Sphingomonas_sp._MAG_02__testmultiplegenomes.RAST.CDS.574 or Sphingomonas_sp._MAG_02__testmultiplegenomes.RAST.CDS.2397

232. isoheptadecanoyl-1-acylglycerol-3-phosphate O-acyltransferase, EC 2.3.1.51
   fa11coa + 1-isoheptadecanoyl-sn-glycerol 3-phosphate => CoA + H+ + 1,2-diisoheptadecanoyl-sn-glycerol 3-phosphate  (cytosol_0)
   Genes: Sphingomonas_sp._MAG_02__testmultiplegenomes.RAST.CDS.3248

233. isoheptadecanoyl-phosphatidate cytidylyltransferase, EC 2.7.7.41
   CTP + 1,2-diisoheptadecanoyl-sn-glycerol 3-phosphate => PPi + H+ + CDP-1,2-diisoheptadecanoylglycerol  (cytosol_0)
   Genes: Sphingomonas_sp._MAG_02__testmultiplegenomes.RAST.CDS.744

234. 14-methyl-trans-hexa-dec-2-enoyl-ACP:NAD+ oxidoreductase (A-specific), EC 1.3.1.0
   NADH + H+ + 14-methyl-trans-hexa-dec-2-enoyl-ACP => NAD + 14-methyl-hexa-decanoyl-ACP  (cytosol_0)
   Genes: Sphingomonas_sp._MAG_02__testmultiplegenomes.RAST.CDS.1035

235. FACOAL150(ISO), EC 6.2.1.3
   ATP + CoA + fa3 => PPi + AMP + fa3coa  (cytosol_0)
   Genes: Sphingomonas_sp._MAG_02__testmultiplegenomes.RAST.CDS.574 or Sphingomonas_sp._MAG_02__testmultiplegenomes.RAST.CDS.2396 or Sphingomonas_sp._MAG_02__testmultiplegenomes.RAST.CDS.2397 or Sphingomonas_sp._MAG_02__testmultiplegenomes.RAST.CDS.366 or Sphingomonas_sp._MAG_02__testmultiplegenomes.RAST.CDS.2529 or Sphingomonas_sp._MAG_02__testmultiplegenomes.RAST.CDS.2114 or Sphingomonas_sp._MAG_02__testmultiplegenomes.RAST.CDS.3753 or Sphingomonas_sp._MAG_02__testmultiplegenomes.RAST.CDS.3638

236. isopentadecanoyl-1-acylglycerol-3-phosphate O-acyltransferase, EC 2.3.1.51
   fa3coa + 1-isopentadecanoyl-sn-glycerol 3-phosphate => CoA + H+ + 1,2-diisopentadecanoyl-sn-glycerol 3-phosphate  (cytosol_0)
   Genes: Sphingomonas_sp._MAG_02__testmultiplegenomes.RAST.CDS.3248

237. isopentadecanoyl-phosphatidate cytidylyltransferase, EC 2.7.7.41
   CTP + 1,2-diisopentadecanoyl-sn-glycerol 3-phosphate => PPi + H+ + CDP-1,2-diisopentadecanoylglycerol  (cytosol_0)
   Genes: Sphingomonas_sp._MAG_02__testmultiplegenomes.RAST.CDS.744

238. Lysophospholipase L2 (2-acylglycerophosphotidate, n-C14:1), EC 3.1.1.5
   H2O + 2-tetradec-7-enoyl-sn-glycerol 3-phosphate => 2 H+ + Glycerol-3-phosphate + tetradecenoate  (cytosol_0)
   Genes: Sphingomonas_sp._MAG_02__testmultiplegenomes.RAST.CDS.1006

239. murein D,D-endopeptidase (murein4px4px4p) (periplasm)
   H2O + three disacharide linked murein units (tetrapeptide crosslinked tetrapeptide (A2pm->D-ala) & tetrapeptide corsslinked tetrapeptide (A2pm->D-ala)) (middle of chain) <=> three disacharide linked murein units (tetrapeptide crosslinked tetrapeptide (A2pm->D-ala), one uncrosslinked tetrapaptide) (middle of chain)  (cytosol_0)
   Genes: Sphingomonas_sp._MAG_02__testmultiplegenomes.RAST.CDS.607 or Sphingomonas_sp._MAG_02__testmultiplegenomes.RAST.CDS.417 or Sphingomonas_sp._MAG_02__testmultiplegenomes.RAST.CDS.2604 or Sphingomonas_sp._MAG_02__testmultiplegenomes.RAST.CDS.2039

240. 4-methyl-trans-hex-2-enoyl-ACP:NAD+ oxidoreductase (A-specific), EC 1.3.1.0
   NADH + H+ + 4-methyl-trans-hex-2-enoyl-ACP => NAD + 4-methyl-hexanoyl-ACP  (cytosol_0)
   Genes: Sphingomonas_sp._MAG_02__testmultiplegenomes.RAST.CDS.1035

241. 6 phospho beta D glucosyl 1 4 D glucose 6 phosphoglucohydrolase, EC 3.2.1.86
   H2O + cellobiose 6-phoshate => D-Glucose + D-glucose-6-phosphate  (cytosol_0)
   Genes: Sphingomonas_sp._MAG_02__testmultiplegenomes.RAST.CDS.1346

242. 8-methyl-trans-non-2-enoyl-ACP:NAD+ oxidoreductase (A-specific), EC 1.3.1.0
   NADH + H+ + 8-methyl-trans-non-2-enoyl-ACP => NAD + 8-methyl-nonanoyl-ACP  (cytosol_0)
   Genes: Sphingomonas_sp._MAG_02__testmultiplegenomes.RAST.CDS.1035

243. Undecaprenyl-diphospho-N-acetylmuramoyl-(N-acetylglucosamine)-, EC 6.3.1.2
   ATP + NH3 + Undecaprenyl-diphospho-N-acetylmuramoyl--N-acetylglucosamine-L-ala-D-glu-meso-2-6-diaminopimeloyl-D-ala-D-ala => ADP + Phosphate + H+ + Undecaprenyl-diphospho-N-acetylmuramoyl-(N-acetylglucosamine)-L-alanyl-D-glutaminyl-meso-2,6-diaminopimeloyl-D-alanyl-D-alanine  (cytosol_0)
   Genes: Sphingomonas_sp._MAG_02__testmultiplegenomes.RAST.CDS.267

244. rxn04133
   H2O + 5-Hydroxyisourate => CO2 + H+ + Allantoin  (cytosol_0)
   Genes: unknown gene

245. enoyl-[acyl-carrier-protein] reductase (NADH) (n-C18:0), EC 1.3.1.9
   NADH + H+ + trans-octadec-2-enoyl-[acyl-carrier protein] <=> NAD + Octadecanoyl-ACP  (cytosol_0)
   Genes: Sphingomonas_sp._MAG_02__testmultiplegenomes.RAST.CDS.1035

246. 1-octadecanoyl-sn-glycerol 3-phosphate O-acyltransferase (n-C18:0), EC 2.3.1.51
   2 H+ + Octadecanoyl-ACP + 1-octadecanoyl-sn-glycerol 3-phosphate => ACP + 1,2-dioctadecanoyl-sn-glycerol 3-phosphate  (cytosol_0)
   Genes: Sphingomonas_sp._MAG_02__testmultiplegenomes.RAST.CDS.3248

247. 4-amino-2-methyl-5-phosphomethylpyrimidine synthetase
   H2O + NAD + AIR <=> NADH + 2 Formate + 4 H+ + 4-Amino-5-phosphomethyl-2-methylpyrimidine  (cytosol_0)
   Genes: Sphingomonas_sp._MAG_02__testmultiplegenomes.RAST.CDS.1917

248. polyphosphate kinase, EC 2.7.4.1
   ATP + PPi + H+ <=> ADP + Triphosphate  (cytosol_0)
   Genes: Sphingomonas_sp._MAG_02__testmultiplegenomes.RAST.CDS.2785

249. adenylate kinase (Inorganic triphosphate)
   AMP + Triphosphate <=> ADP + PPi  (cytosol_0)
   Genes: Sphingomonas_sp._MAG_02__testmultiplegenomes.RAST.CDS.1135

250. rxn42230_c0, EC 2.5.1.17
   2 ATP + Reduced-Flavoproteins + 2 Cbi(II) <=> 3 H+ + 2 Triphosphate + 2 Adenosyl cobinamide + Oxidized-Flavoproteins  (cytosol_0)
   Genes: Sphingomonas_sp._MAG_02__testmultiplegenomes.RAST.CDS.516 or Sphingomonas_sp._MAG_02__testmultiplegenomes.RAST.CDS.2453

251. 5-methyl-trans-hex-2-enoyl-ACP:NAD+ oxidoreductase (A-specific), EC 1.3.1.0
   NADH + H+ + 5-methyl-trans-hex-2-enoyl-ACP => NAD + 5-methyl-hexanoyl-ACP  (cytosol_0)
   Genes: Sphingomonas_sp._MAG_02__testmultiplegenomes.RAST.CDS.1035

252. Nucleoside triphosphate pyrophosphorylase (dttp), EC 3.6.1.-
   H2O + TTP => PPi + 2 H+ + dTMP  (cytosol_0)
   Genes: Sphingomonas_sp._MAG_02__testmultiplegenomes.RAST.CDS.3367

253. (S)-2-Aceto-2-hydroxybutanoate pyruvate-lyase (carboxylating), EC 2.2.1.6
   2-Oxobutyrate + 2-Hydroxyethyl-ThPP <=> TPP + 2-Aceto-2-hydroxybutanoate  (cytosol_0)
   Genes: (Sphingomonas_sp._MAG_02__testmultiplegenomes.RAST.CDS.1071 or Sphingomonas_sp._MAG_02__testmultiplegenomes.RAST.CDS.3506) and Sphingomonas_sp._MAG_02__testmultiplegenomes.RAST.CDS.1070

254. 4-(phosphonooxy)threonine:NAD oxidoreductase, EC 1.1.1.262
   NAD + 4-(Phosphonooxy)-threonine => NADH + CO2 + 3-Amino-2-oxopropyl phosphate  (cytosol_0)
   Genes: Sphingomonas_sp._MAG_02__testmultiplegenomes.RAST.CDS.3135 or Sphingomonas_sp._MAG_02__testmultiplegenomes.RAST.CDS.167

255. RXN-13329
   NH3 + Glyoxalate => H2O + Iminoglycine  (cytosol_0)
   Genes: unknown gene

256. enterobactin Fe(III) binding (spontaneous)
   Enterobactin + fe3 => Fe-enterochlin  (extracellular_0)
   Genes: unknown gene

257. 2-octaprenylphenol hydroxylase
   O2 + 2 2-Octaprenylphenol => 2 2-Octaprenyl-6-hydroxyphenol  (cytosol_0)
   Genes: unknown gene

258. (E)-4-hydroxy-3-methylbut-2-en-1-yl-diphosphate:protein-disulfide, EC 1.17.4.3
   Protein dithiol + 2-C-methyl-D-erythritol2-4-cyclodiphosphate => 1-Hydroxy-2-methyl-2-butenyl 4-diphosphate + Protein disulfide + H2O  (cytosol_0)
   Genes: unknown gene

259. menaquinone biosynthesis protein related, EC 2.5.1.64, 4.1.1.71, 4.1.3.-
   Isochorismate + H+ + 2-Oxoglutarate => CO2 + Pyruvate + SHCHC  (cytosol_0)
   Genes: unknown gene

260. O-Succinylbenzoyl-CoA 1,4-dihydroxy-2-naphthoate-lyase, EC 4.1.3.36
   Succinylbenzoyl-CoA => CoA + 1-4-Dihydroxy-2-naphthoate  (cytosol_0)
   Genes: unknown gene

261. rxn12008, EC 2.5.1.-
   all-trans-Heptaprenyl diphosphate + Isopentenyldiphosphate => Farnesylfarnesylgeraniol + H+ + PPi  (cytosol_0)
   Genes: unknown gene

262. LPS heptose kinase I (LPS core synthesis)
   heptosyl-heptosyl-kdo2-lipidA + ATP => ADP + 4 H+ + phospho-heptosyl-heptosyl-kdo2-lipidA  (cytosol_0)
   Genes: unknown gene

263. heptosyltransferase III (LPS core synthesis)
   ADP-L-glycero-D-manno-heptose + phospho-heptosyl-heptosyl-kdo2-lipidA => heptosyl-phospho-heptosyl-heptosyl-kdo2-lipidA + ADP  (cytosol_0)
   Genes: unknown gene

264. LPS heptose kinase II (LPS core synthesis)
   heptosyl-phospho-heptosyl-heptosyl-kdo2-lipidA + ATP => ADP + H+ + phospho-heptosyl-phospho-heptosyl-heptosyl-kdo2-lipidA  (cytosol_0)
   Genes: unknown gene

265. 3-deoxy-D-manno-octulosonic acid transferase III (LPS core biosynthesis)
   phospho-heptosyl-phospho-heptosyl-heptosyl-kdo2-lipidA + CMP-KDO => CMP + kdo-phospho-heptosyl-phospho-heptosyl-heptosyl-kdo2-lipidA + H+  (cytosol_0)
   Genes: unknown gene

266. rhamnosyltransferase I (LPS core biosynthesis)
   4 H+ + kdo-phospho-heptosyl-phospho-heptosyl-heptosyl-kdo2-lipidA + dTDP-rhamnose => dTDP + inner core oligosaccharide lipid A  (cytosol_0)
   Genes: unknown gene

267. glucosyltransferase I (LPS core synthesis)
   inner core oligosaccharide lipid A + UDP-glucose => UDP + 4 H+ + glucosyl-inner core oligosaccharide lipid A  (cytosol_0)
   Genes: unknown gene

268. galactosyltransferase I (LPS core synthesis)
   UDP-glucose + glucosyl-inner core oligosaccharide lipid A => galactosyl-glucosyl-inner core oligosaccharide lipid A + UDP  (cytosol_0)
   Genes: unknown gene

269. glucosyltransferase II (LPS core synthesis)
   galactosyl-glucosyl-inner core oligosaccharide lipid A + UDP-glucose => glucosyl-galactosyl-glucosyl-inner core oligosaccharide lipid A + UDP  (cytosol_0)
   Genes: unknown gene

270. glucosyltransferase III (LPS core synthesis)
   UDP-glucose + glucosyl-galactosyl-glucosyl-inner core oligosaccharide lipid A => glucosyl-glucosyl-galactosyl-glucosyl-inner core oligosaccharide lipid A + UDP  (cytosol_0)
   Genes: unknown gene

271. heptosyltransferase IV (LPS core synthesis)
   ADP-L-glycero-D-manno-heptose + glucosyl-glucosyl-galactosyl-glucosyl-inner core oligosaccharide lipid A => core oligosaccharide lipid A + ADP  (cytosol_0)
   Genes: unknown gene

272. biotin-carboxyl-carrier-protein:carbon-dioxide ligase (ADP-forming), EC 6.3.4.14
   ATP + H2CO3 + Holo-[carboxylase] => ADP + Phosphate + H+ + Carboxybiotin-carboxyl-carrier protein  (cytosol_0)
   Genes: Sphingomonas_sp._MAG_02__testmultiplegenomes.RAST.CDS.3791 and Sphingomonas_sp._MAG_02__testmultiplegenomes.RAST.CDS.3790

273. Acetyl-CoA:carbon-dioxide ligase (ADP-forming), EC 6.4.1.2
   Acetyl-CoA + Carboxybiotin-carboxyl-carrier protein => Malonyl-CoA + Holo-[carboxylase]  (cytosol_0)
   Genes: Sphingomonas_sp._MAG_02__testmultiplegenomes.RAST.CDS.2490 and Sphingomonas_sp._MAG_02__testmultiplegenomes.RAST.CDS.2918